AGORA2 Bifidobacterium breve 2L: Pentose phosphate pathway
Organism: Bifidobacterium breve 2L
17 reactions and 17 genes.

1. Deoxyribokinase, EC 2.7.1.15
   ATP + 2-deoxy-D-ribose → 2-deoxy-D-ribose 5-phosphate(2-) + ADP + H+  (cytosol)
   Genes: B2L_RS08000 or B2L_RS00595 or B2L_RS06645
   Rhea 30874; KEGG R02750; MetaNetX MNXR97781

2. Sedoheptulose 1,7-bisphosphate D-glyceraldehyde-3-phosphate-lyase, EC 4.1.2.13
   Sedoheptulose 1,7-bisphosphate ⇌ Dihydroxyacetone phosphate + D-Erythrose 4-phosphate  (cytosol)
   Genes: B2L_RS04920
   MetaNetX MNXR2186

3. Transaldolase, EC 2.2.1.2
   Glyceraldehyde 3-phosphate + Sedoheptulose 7-phosphate ⇌ D-Erythrose 4-phosphate + D-Fructose 6-phosphate  (cytosol)
   Genes: B2L_RS02930
   KEGG R01827; MetaNetX MNXR104715

4. Transketolase, EC 2.2.1.1
   D-Erythrose 4-phosphate + D-xylulose 5-phosphate(2-) ⇌ D-Fructose 6-phosphate + Glyceraldehyde 3-phosphate  (cytosol)
   Genes: B2L_RS02935
   KEGG R01830; MetaNetX MNXR104869

5. Transketolase, EC 2.2.1.1
   alpha-D-Ribose 5-phosphate + D-xylulose 5-phosphate(2-) ⇌ Glyceraldehyde 3-phosphate + Sedoheptulose 7-phosphate  (cytosol)
   Genes: B2L_RS02935
   MetaNetX MNXR104868

6. beta-D-Glucose-6-phosphateNADP+ 1-oxoreductase, EC 1.1.1.49
   beta-D-glucose 6-phosphate + NADP+ ⇌ 6-phospho-D-glucono-1,5-lactone + H+ + NADPH  (cytosol)
   Genes: B2L_RS05405
   MetaNetX MNXR2456

7. 6-Phosphogluconolactonase, EC 3.1.1.31
   6-phospho-D-glucono-1,5-lactone + H2O → 6-Phospho-D-gluconate + H+  (cytosol)
   Genes: B2L_RS05395
   Rhea 12559; KEGG R02035; MetaNetX MNXR102539

8. Phosphogluconate Dehydrogenase, EC 1.1.1.351, 1.1.1.44
   6-Phospho-D-gluconate + NADP+ → CO2 + NADPH + D-ribulose 5-phosphate(2-)  (cytosol)
   Genes: B2L_RS05390
   Rhea 10119; KEGG R01528; MetaNetX MNXR100389

9. Ribulose 5-Phosphate 3-Epimerase, EC 5.1.3.1
   D-ribulose 5-phosphate(2-) ⇌ D-xylulose 5-phosphate(2-)  (cytosol)
   Genes: B2L_RS06520 or B2L_RS01185
   KEGG R01529; MetaNetX MNXR104083

10. D-Xylulose 5-phosphate D-glyceraldehyde-3-phosphate-lyase, EC 4.1.2.22
   phosphate + D-xylulose 5-phosphate(2-) → Acetyl phosphate + Glyceraldehyde 3-phosphate + H2O  (cytosol)
   Genes: B2L_RS02000
   MetaNetX MNXR79509

11. Ribose-5-Phosphate Isomerase, EC 5.3.1.6
   alpha-D-Ribose 5-phosphate ⇌ D-ribulose 5-phosphate(2-)  (cytosol)
   Genes: B2L_RS07445
   MetaNetX MNXR104084

12. phosphogluconate dehydrogenase, NAD-dependent
   6-Phospho-D-gluconate + NAD+ → CO2 + NADH + D-ribulose 5-phosphate(2-)  (cytosol)
   Genes: B2L_RS05390
   MetaNetX MNXR22552

13. glucose 6-phosphate dehydrogenase
   D-Glucose 6-phosphate + NADP+ → 6-phospho-D-glucono-1,5-lactone + H+ + NADPH  (cytosol)
   Genes: B2L_RS05405

14. Ribokinase, EC 2.7.1.15
   ATP + D-ribose → ADP + H+ + alpha-D-Ribose 5-phosphate  (cytosol)
   Genes: B2L_RS00595 or B2L_RS06645 or B2L_RS08000
   MetaNetX MNXR103431

15. Phosphoribosylpyrophosphate Synthetase, EC 2.7.6.1
   ATP + alpha-D-Ribose 5-phosphate ⇌ AMP + H+ + 5-Phospho-alpha-D-ribose 1-diphosphate  (cytosol)
   Genes: B2L_RS05495 or B2L_RS01930
   MetaNetX MNXR103215

16. Xylitol Dehydrogenase (D-Xyulose-Forming), EC 1.1.1.9
   NAD+ + xylitol ⇌ H+ + NADH + D-xylulose  (cytosol)
   Genes: B2L_RS07680
   MetaNetX MNXR84426

17. Xylulokinase, EC 2.7.1.17
   ATP + D-xylulose → ADP + H+ + D-xylulose 5-phosphate(2-)  (cytosol)
   Genes: B2L_RS05850
   KEGG R01639; MetaNetX MNXR105255

Genes: B2L_RS08000, B2L_RS00595, B2L_RS06645, B2L_RS04920, B2L_RS05405, B2L_RS05390, B2L_RS05395, B2L_RS05495, B2L_RS01930, B2L_RS06520, B2L_RS01185, B2L_RS07445, B2L_RS02930, B2L_RS02935, B2L_RS02000, B2L_RS05850, B2L_RS07680